Cardiolipin Biosynthesis CL(18:3(6Z,9Z,12Z)/18:3(9Z,12Z,15Z)/20:1(11Z)/22:0) (SMP0082063, PW083079)

Organism: Arabidopsis thaliana
Category: Metabolite Pathway / Metabolic

Description:
Cardiolipin (CL) is an important component of the inner mitochondrial membrane, and it is essential for the optimal function of numerous enzymes that are involved in mitochondrial energy metabolism (Wikipedia). Cardiolipin biosynthesis occurs mainly in the mitochondria. All membrane-localized enzymes are coloured dark green in the image. First, dihydroxyacetone phosphate (or glycerone phosphate) from glycolysis is used by the chloroplastic enzyme glycerol-3-phosphate dehydrogenase [NAD(+)] to synthesize sn-glycerol 3-phosphate. Second, the mitochondrial enzyme glycerol-3-phosphate acyltransferase esterifies an acyl-group to the sn-1 position of sn-glycerol 3-phosphate to form 1-acyl-sn-glycerol 3-phosphate (lysophosphatidic acid or LPA). Third, the enzyme 1-acyl-sn-glycerol-3-phosphate acyltransferase converts LPA into phosphatidic acid (PA or 1,2-diacyl-sn-glycerol 3-phosphate) by esterifying an acyl-group to the sn-2 position of the glycerol backbone. PA is then transferred to the inner mitochondrial membrane to continue cardiolipin synthesis. Fourth, magnesium-dependent phosphatidate cytidylyltransferase catalyzes the conversion of PA into CDP-diacylglycerol. Fifth, CDP-diacylglycerol--glycerol-3-phosphate 3-phosphatidyltransferase synthesizes phosphatidylglycerophosphate (PGP). Sixth, phosphatidylglycerophosphatase and protein-tyrosine phosphatase dephosphorylates PGP to form phosphatidylglycerol (PG). Last, cardiolipin synthase catalyzes the synthesis of cardiolipin by transferring a phosphatidyl group from a second CDP-diacylglycerol to PG. It requires a divalent metal cation cofactor.

Reactions:
1. NADH + Dihydroxyacetone phosphate + Hydrogen Ion => NAD + Glycerol 3-phosphate; enzyme: Glycerol-3-phosphate dehydrogenase [NAD(+)], chloroplastic (DHAPRD)
2. gamma-Linolenoyl-CoA + Glycerol 3-phosphate => Coenzyme A + LPA(18:3(6Z,9Z,12Z)/0:0); enzyme: glycerol-3-phosphate acyltransferase 1 (GPAT1)
3. alpha-Linolenoyl-CoA + LPA(18:3(6Z,9Z,12Z)/0:0) => Coenzyme A + PA(18:3(6Z,9Z,12Z)/18:3(9Z,12Z,15Z)); enzyme: 1-acyl-sn-glycerol-3-phosphate acyltransferase 3 (LPAT3)
4. Transport: PA(18:3(6Z,9Z,12Z)/18:3(9Z,12Z,15Z)) [Mitochondrial Outer Membrane] => PA(18:3(6Z,9Z,12Z)/18:3(9Z,12Z,15Z)) [Mitochondrial Inner Membrane]
5. Cytidine triphosphate + PA(18:3(6Z,9Z,12Z)/18:3(9Z,12Z,15Z)) => CDP-DG(18:3(6Z,9Z,12Z)/18:3(9Z,12Z,15Z)) + Pyrophosphate; enzyme: Phosphatidate cytidylyltransferase 1 (CDS1); EC 2.7.7.41
6. CDP-DG(18:3(6Z,9Z,12Z)/18:3(9Z,12Z,15Z)) + Glycerol 3-phosphate => Cytidine monophosphate + PGP(18:3(6Z,9Z,12Z)/18:3(9Z,12Z,15Z)); enzyme: CDP-diacylglycerol--glycerol-3-phosphate 3-phosphatidyltransferase 1, chloroplastic (PGP1); EC 2.7.8.5
7. Water + PGP(18:3(6Z,9Z,12Z)/18:3(9Z,12Z,15Z)) => PG(18:3(6Z,9Z,12Z)/18:3(9Z,12Z,15Z)) + Phosphate; enzyme: Putative dual specificity protein phosphatase DSP8 (AT2G35680)
8. PG(18:3(6Z,9Z,12Z)/18:3(9Z,12Z,15Z)) + CDP-DG(20:1(11Z)/22:0) => Cytidine monophosphate + CL(18:3(6Z,9Z,12Z)/18:3(9Z,12Z,15Z)/20:1(11Z)/22:0); enzyme: Cardiolipin synthase (CMP-forming), mitochondrial (CLS)

Linked pathways:
Glycolysis via Dihydroxyacetone phosphate

Proteins:
Cardiolipin synthase (CMP-forming), mitochondrial (CLS, Q93YW7); Phosphatidate cytidylyltransferase 1 (CDS1, O04928); 1-acyl-sn-glycerol-3-phosphate acyltransferase 3 (LPAT3, Q9SYC8); Putative dual specificity protein phosphatase DSP8 (AT2G35680, Q9ZQP1); glycerol-3-phosphate acyltransferase 1 (GPAT1, Q9SHJ5); CDP-diacylglycerol--glycerol-3-phosphate 3-phosphatidyltransferase 1, chloroplastic (PGP1, O80952); Glycerol-3-phosphate dehydrogenase [NAD(+)] 1, chloroplastic (DHAPRD, Q9SCX9)

Metabolites:
CDP-DG(18:3(6Z,9Z,12Z)/18:3(9Z,12Z,15Z)); CDP-DG(20:1(11Z)/22:0); CL(18:3(6Z,9Z,12Z)/18:3(9Z,12Z,15Z)/20:1(11Z)/22:0); Coenzyme A; Cytidine monophosphate; Cytidine triphosphate; Dihydroxyacetone phosphate; Glycerol 3-phosphate; Hydrogen Ion; LPA(18:3(6Z,9Z,12Z)/0:0); NAD; NADH; PA(18:3(6Z,9Z,12Z)/18:3(9Z,12Z,15Z)); PG(18:3(6Z,9Z,12Z)/18:3(9Z,12Z,15Z)); PGP(18:3(6Z,9Z,12Z)/18:3(9Z,12Z,15Z)); Phosphate; Pyrophosphate; Water; alpha-Linolenoyl-CoA; gamma-Linolenoyl-CoA

References:
PMID 22409430, PMID 22303259, PMID 9628582, PMID 27862469, PMID 14593172, PMID 12897259, PMID 11130712, PMID 14993207, PMID 9085581, PMID 12068104, PMID 10617197